KBase model GCF_000014345.1: Glycolysis / Gluconeogenesis
Organism: Rickettsia canadensis str. McKiel
5 reactions and 3 genes.
The model file names no subsystems; reactions are grouped by the subsystem or pathway that their identifiers have in BiGG, VMH, KEGG or MetaCyc, so a group may be only a fragment of its pathway.

- Acetyl-CoA + Dihydrolipoamide <-> CoA + S-Acetyldihydrolipoamide in the cytosol. acetyl-CoA:enzyme N6-(dihydrolipoyl)lysine S-acetyltransferase (EC 2.3.1.12), encoded by A1E_RS02515.
- Lipoamide + 2-Hydroxyethyl-ThPP <-> TPP + S-Acetyldihydrolipoamide in the cytosol. 2-(alpha-Hydroxyethyl)thiamine diphosphate:lipoamide (EC 1.2.4.1), encoded by A1E_RS01405 and A1E_RS01400.
- Pyruvate + TPP + H+ -> CO2 + 2-Hydroxyethyl-ThPP in the cytosol. pyruvate:thiamin diphosphate acetaldehydetransferase (decarboxylating) (EC 1.2.4.1, 2.2.1.6, 4.1.1.1), encoded by A1E_RS01405 and A1E_RS01400.
- D-glucose-6-phosphate -> Glucose-1-phosphate in the cytosol. alpha-D-Glucose 1-phosphate 1,6-phosphomutase (EC 5.4.2.2, 5.4.2.5), no gene assigned.
- H2O + NADP + Glyceraldehyde3-phosphate -> NADPH + 2 H+ + 3-Phosphoglycerate in the cytosol. D-glyceraldehyde 3-phosphate:NADP+ oxidoreductase (EC 1.2.1.9), no gene assigned.